Thiamine metabolism in Bacteroides caccae ATCC 43185
Subsystem of Bacteroides caccae ATCC 43185 (hariszaf/metabolic_toy_model), a genome-scale metabolic model of Bacteroides caccae ATCC 43185. It holds 8 reactions and 11 genes.

- 5-amino-1-(5-phospho-D-ribosyl)imidazole + H2O -> 4-Amino-5-hydroxymethyl-2-methylpyrimidine + glycolaldehyde + 0.5 O2 + phosphate in the cytoplasm. 4-amino-5-hydroxymethyl-2-methylpyrimidine synthetase, encoded by 411901.7.peg.800.
- 4-Amino-5-hydroxymethyl-2-methylpyrimidine + ATP -> 4-Amino-2-methyl-5-phosphomethylpyrimidine + ADP + H+ in the cytoplasm. hydroxymethylpyrimidine kinase (ATP) (EC 2.7.1.49), encoded by 411901.7.peg.610.
- 4-Amino-2-methyl-5-phosphomethylpyrimidine + ATP -> 2-Methyl-4-amino-5-hydroxymethylpyrimidine diphosphate + ADP in the cytoplasm. phosphomethylpyrimidine kinase (EC 2.7.4.7), encoded by 411901.7.peg.610.
- 2-Methyl-4-amino-5-hydroxymethylpyrimidine diphosphate + 4-Methyl-5-(2-phosphoethyl)-thiazole + H+ -> Diphosphate + Thiamin monophosphate in the cytoplasm. thiamine-phosphate diphosphorylase (EC 2.5.1.3), encoded by 411901.7.peg.798 or 411901.7.peg.803.
- ATP + Thiamin monophosphate -> ADP + Thiamine diphosphate in the cytoplasm. thiamine-phosphate kinase (EC 2.7.4.16), encoded by 411901.7.peg.3518.
- 5-amino-1-(5-phospho-D-ribosyl)imidazole + H2O + NAD+ -> 4-Amino-2-methyl-5-phosphomethylpyrimidine + 2 Formate + 3 H+ + NADH in the cytoplasm. 4-amino-2-methyl-5-phosphomethylpyrimidine synthetase, encoded by 411901.7.peg.800.
- ATP + L-cysteine + 1-deoxy-D-xylulose 5-phosphate + L-tyrosine -> 4-Hydroxy-benzyl alcohol + 4-Methyl-5-(2-phosphoethyl)-thiazole + L-alanine + AMP + CO2 + H2O + H+ + Diphosphate in the cytoplasm. thiazole phosphate synthesis, encoded by 411901.7.peg.1094 and 411901.7.peg.797 and 411901.7.peg.799 and 411901.7.peg.801 and 411901.7.peg.802.
- ATP + Thiamin -> AMP + H+ + Thiamine diphosphate in the cytoplasm. Thiamin Pyrophosphokinase (Ec 2.7.6.2), encoded by 411901.7.peg.1534.

Genes: 411901.7.peg.800, 411901.7.peg.610, 411901.7.peg.1094, 411901.7.peg.797, 411901.7.peg.799, 411901.7.peg.801, 411901.7.peg.802, 411901.7.peg.1534, 411901.7.peg.3518, 411901.7.peg.798, 411901.7.peg.803